MetaCyc:ornithine-citrulline shuttle in an organism or community that the file does not name
Subsystem of Model Exported from COBRA Toolbox (emilpaulitz/PCM), a genome-scale metabolic model of an organism or community that the file does not name. It holds 4 reactions and 4 genes.

1. CBP synthase (CBPS_h), EC 6.3.5.5
   H2O, water + 2 Adenosine 5-triphosphate + Glutamine + Bicarbonate -> 2 Adenosine 5-diphosphate + Orthophosphate + Glutamate + 2 H+, proton + Carbamoyl phosphate  (chloroplast)
   Genes: ATSus_1_1G36630 and ATSus_1_3G36840
   KEGG R00575

2. Gln synthetase (GlnS_h), EC 6.3.1.2
   Adenosine 5-triphosphate + Glutamate + Ammonia -> Adenosine 5-diphosphate + Orthophosphate + Glutamine + H+, proton  (chloroplast)
   Genes: ATSus_1_5G35820
   KEGG R00253

3. Carbamoyl-phosphate:L-ornithine carbamoyltransferase (R01398), EC 2.1.3.3
   L-Ornithine + Carbamoyl phosphate -> Orthophosphate + L-Citrulline  (chloroplast)
   Genes: ATSus_1_1G67170

4. Carbamoyl-phosphate:L-ornithine carbamoyltransferase (reversible) (R01398_REV), EC 2.1.3.3
   Orthophosphate + L-Citrulline -> L-Ornithine + Carbamoyl phosphate  (chloroplast)
   Genes: ATSus_1_1G67170

Genes: ATSus_1_1G36630, ATSus_1_3G36840, ATSus_1_5G35820, ATSus_1_1G67170